# Carbapenem biosynthesis - Synechococcus sp. CBW1002
KEGG pathway synz00332
Organism: Synechococcus sp. CBW1002 (Prokaryotes > Bacteria > Cyanobacteriota > Synechococcus)
Projected from a reference pathway through KEGG orthologs, so not all of it need apply to this organism.
Only part of this genome's gene assignments is listed here.
Class: Metabolism > Biosynthesis of other secondary metabolites

Reactions:
* L-Glutamate => L-Glutamyl 5-phosphate. ATP + L-Glutamate <=> ADP + L-Glutamyl 5-phosphate (R00239, EC 2.7.2.11). Catalysed by glutamate 5-kinase: proB (H8F24_17175).
